Cysteine Metabolism in Pseudomonas putida KT2440
Subsystem of m9-EX_glc_e7.44-controlContext_Model (extrevaro/e-merlin), a genome-scale metabolic model of Pseudomonas putida KT2440. It holds 11 reactions and 20 genes.
The model file names no subsystems; reactions are grouped by the subsystem or pathway that their identifiers have in BiGG, VMH, KEGG or MetaCyc, so a group may be only a fragment of its pathway.

1. Alanyl aminopeptidase (cys-gly) (AMPTASECG), EC 3.4.11.1, 3.4.11.2, 3.4.11.23
   Cys Gly C5H10N2O3S + H2O -> L-Cysteine + Glycine  (cytosol)
   Genes: PP_0980 or PP_2017

2. L-cysteine sulfinic acid desulfurase (CYSSADS), EC 4.1.1.12, 4.4.1.1
   3-Sulfino-L-alanine + 2 H+ -> L-Alanine + Sulfur dioxide  (cytosol)
   Genes: PP_1529

3. Serine O-acetyltransferase (SERAT_copy1), EC 2.3.1.30
   Acetyl-CoA + L-Serine <-> O-Acetyl-L-serine + Coenzyme A  (cytosol)
   Genes: PP_0228 or PP_0840

4. Cysteine synthase (CYSS), EC 2.5.1.47, 2.5.1.65
   O-Acetyl-L-serine + Hydrogen sulfide -> Acetate + L-Cysteine + H+  (cytosol)
   Genes: PP_1654 or PP_4571

5. O-acetyl-L-serine sulfhydrylase (SLCYSS), EC 2.5.1.47
   O-Acetyl-L-serine + Thiosulfate -> Acetate + S-Sulfo-L-cysteine  (cytosol)
   Genes: PP_1654

6. Serine O-acetyltransferase (SERAT_copy2), EC 2.3.1.30
   Acetyl-CoA + L-Serine -> O-Acetyl-L-serine + Coenzyme A  (cytosol)
   Genes: PP_0228 or PP_0840 or PP_1110 or PP_3136

7. Adenylyl-sulfate kinase (ADSK), EC 2.7.1.25
   ATP C10H12N5O13P3 + Adenosine 5'-phosphosulfate -> ADP C10H12N5O10P2 + H+ + 3'-Phosphoadenylyl sulfate  (cytosol)
   Genes: PP_1303 and PP_1304

8. Phosphoadenylyl-sulfate reductase (thioredoxin) (PAPSR), EC 1.8.4.8
   3'-Phosphoadenylyl sulfate + Reduced thioredoxin -> 2 H+ + Adenosine 3',5'-bisphosphate + Sulfite + Oxidized thioredoxin  (cytosol)
   Genes: (PP_0510 and PP_2328) or (PP_2328 and PP_5069) or (PP_2328 and PP_5215)

9. 3',5'-bisphosphate nucleotidase (BPNT), EC 3.1.3.7, 3.1.3.97
   H2O + Adenosine 3',5'-bisphosphate -> AMP C10H12N5O7P + Phosphate  (cytosol)
   Genes: PP_0261

10. Sulfite reductase (NADPH2) (SULR), EC 1.8.1.2
   5 H+ + 3 Nicotinamide adenine dinucleotide phosphate - reduced + Sulfite -> 3 H2O + Hydrogen sulfide + 3 Nicotinamide adenine dinucleotide phosphate  (cytosol)
   Genes: PP_0860 and PP_2371

11. Phosphoadenylyl-sulfate reductase (glutaredoxin) (PAPSR2), EC 1.8.4.8
   Glutaredoxin (reduced) + 3'-Phosphoadenylyl sulfate -> 2 H+ + Glutaredoxin (oxidized) + Adenosine 3',5'-bisphosphate + Sulfite  (cytosol)
   Genes: (PP_2328 and PP_2958) or (PP_2328 and PP_5054)